# Cardiolipin Biosynthesis CL(14:0/i-16:0/i-21:0/i-21:0) (SMP0203797)

Organism: Homo sapiens
Category: Metabolite Pathway / Metabolic

## Summary
Cardiolipin (CL) is an important component of the inner mitochondrial membrane where it constitutes about 20% of the total lipid composition. It is essential for the optimal function of numerous enzymes that are involved in mitochondrial energy metabolism (Wikipedia). Cardiolipin biosynthesis occurs mainly in the mitochondria, but there also exists an alternative synthesis route for CDP-diacylglycerol that takes place in the endoplasmic reticulum. This second route may supplement this pathway. All membrane-localized enzymes are coloured dark green in the image. First, dihydroxyacetone phosphate (or glycerone phosphate) from glycolysis is used by the cytosolic enzyme glycerol-3-phosphate dehydrogenase [NAD(+)] to synthesize sn-glycerol 3-phosphate. Second, the mitochondrial outer membrane enzyme glycerol-3-phosphate acyltransferase esterifies an acyl-group to the sn-1 position of sn-glycerol 3-phosphate to form 1-acyl-sn-glycerol 3-phosphate (lysophosphatidic acid or LPA). Third, the enzyme 1-acyl-sn-glycerol-3-phosphate acyltransferase converts LPA into phosphatidic acid (PA or 1,2-diacyl-sn-glycerol 3-phosphate) by esterifying an acyl-group to the sn-2 position of the glycerol backbone. PA is then transferred to the inner mitochondrial membrane to continue cardiolipin synthesis. Fourth, magnesium-dependent phosphatidate cytidylyltransferase catalyzes the conversion of PA into CDP-diacylglycerol. Fifth, CDP-diacylglycerol--glycerol-3-phosphate 3-phosphatidyltransferase synthesizes phosphatidylglycerophosphate (PGP). Sixth, phosphatidylglycerophosphatase and protein-tyrosine phosphatase dephosphorylates PGP to form phosphatidylglycerol (PG). Last, cardiolipin synthase catalyzes the synthesis of cardiolipin by transferring a phosphatidyl group from a second CDP-diacylglycerol to PG. It requires a divalent metal cation cofactor.

## Proteins
Glycerol-3-phosphate dehydrogenase [NAD(+)], cytoplasmic (GPD1, P21695); 1-Acyl-sn-glycerol-3-phosphate acyltransferase epsilon (AGPAT5, Q9NUQ2); Phosphatidate cytidylyltransferase 2 (CDS2, O95674); CDP-diacylglycerol--glycerol-3-phosphate 3-phosphatidyltransferase, mitochondrial (PGS1, Q32NB8); Phosphatidylglycerophosphatase and protein-tyrosine phosphatase 1 (PTPMT1, Q8WUK0); Cardiolipin synthase (CRLS1, Q9UJA2); Glycerol-3-phosphate acyltransferase

## Genes in the diagram
GPAM

## Metabolites
CDP-DG(i-21:0/i-21:0); Coenzyme A; Cytidine monophosphate; Cytidine triphosphate; Dihydroxyacetone phosphate; Glycerol 3-phosphate; Hydrogen Ion; Isohexadecanoyl-CoA; LysoPA(14:0/0:0); NAD; NADH; PG(16:0/16:0); Phosphate; Pyrophosphate; Tetradecanoyl-CoA ; Water

## Reactions among these elements
1. Dihydroxyacetone phosphate + NADH => Glycerol 3-phosphate + NAD; catalyst: Glycerol-3-phosphate dehydrogenase [NAD(+)], cytoplasmic (GPD1)
2. Tetradecanoyl-CoA  + Glycerol 3-phosphate => Coenzyme A + LysoPA(14:0/0:0); catalyst: Glycerol-3-phosphate acyltransferase (GPAM), glycerol-3-phosphate acyltransferase

## References
PMID 16678169, PMID 21173190, PMID 22409430, PMID 16460752, PMID 24549054, PMID 7772607, PMID 14702039, PMID 17974005